A KEGG organism pathway
Organism: Microbulbifer aggregans (Prokaryotes > Bacteria > other Gammaproteobacteria > Microbulbifer)
Genes are placed on KEGG's reference pathway by orthology. The organism may not use every step.

[Reaction sequence 1]
Step 1: Pyruvate => (S)-2-Acetolactate. (S)-2-Acetolactate + CO2 <=> 2 Pyruvate (R00226, EC 2.2.1.6). Catalysed by acetolactate synthase I/II/III large subunit: ilvI (AUP74_01457), budB (AUP74_02527), aruI_2 (AUP74_03190); acetolactate synthase I/III small subunit: ilvH (AUP74_01458).
Step 2: (S)-2-Acetolactate <=> 3-Hydroxy-3-methyl-2-oxobutanoic acid (R05071, EC 1.1.1.86). Catalysed by ketol-acid reductoisomerase: ilvC (AUP74_01459).
Step 3: 3-Hydroxy-3-methyl-2-oxobutanoic acid => (R)-2,3-Dihydroxy-3-methylbutanoate. (R)-2,3-Dihydroxy-3-methylbutanoate + NADP+ <=> 3-Hydroxy-3-methyl-2-oxobutanoic acid + NADPH + H+ (R04440, EC 1.1.1.86). Catalysed by ketol-acid reductoisomerase: ilvC.
Alternative to steps 2-3: (S)-2-Acetolactate => (R)-2,3-Dihydroxy-3-methylbutanoate. (R)-2,3-Dihydroxy-3-methylbutanoate + NADP+ <=> (S)-2-Acetolactate + NADPH + H+ (R04439, EC 1.1.1.86). Catalysed by ketol-acid reductoisomerase: ilvC.
Step 4: (R)-2,3-Dihydroxy-3-methylbutanoate => 3-Methyl-2-oxobutanoic acid. (R)-2,3-Dihydroxy-3-methylbutanoate <=> 3-Methyl-2-oxobutanoic acid + H2O (R04441, EC 4.2.1.9). Catalysed by dihydroxy-acid dehydratase: ilvD (AUP74_00463).
Step 5: 3-Methyl-2-oxobutanoic acid <=> L-Valine. L-Valine + 2-Oxoglutarate <=> 3-Methyl-2-oxobutanoic acid + L-Glutamate (R01214, EC 2.6.1.42). Catalysed by branched-chain amino acid aminotransferase: ilvE (AUP74_00452), ilvK (AUP74_01547).
Step 6: New starting compound: 2-Oxobutanoate => (S)-2-Aceto-2-hydroxybutanoate. Pyruvate + 2-Oxobutanoate <=> (S)-2-Aceto-2-hydroxybutanoate + CO2 (R08648, EC 2.2.1.6). Catalysed by acetolactate synthase I/II/III large subunit: ilvI, budB, aruI_2; acetolactate synthase I/III small subunit: ilvH.
Step 7: (S)-2-Aceto-2-hydroxybutanoate <=> (R)-3-Hydroxy-3-methyl-2-oxopentanoate (R05069, EC 1.1.1.86). Catalysed by ketol-acid reductoisomerase: ilvC.
Step 8: (R)-3-Hydroxy-3-methyl-2-oxopentanoate => (R)-2,3-Dihydroxy-3-methylpentanoate. (R)-2,3-Dihydroxy-3-methylpentanoate + NADP+ <=> (R)-3-Hydroxy-3-methyl-2-oxopentanoate + NADPH + H+ (R05068, EC 1.1.1.86). Catalysed by ketol-acid reductoisomerase: ilvC.
Step 9: (R)-2,3-Dihydroxy-3-methylpentanoate => (S)-3-Methyl-2-oxopentanoic acid. (R)-2,3-Dihydroxy-3-methylpentanoate <=> (S)-3-Methyl-2-oxopentanoic acid + H2O (R05070, EC 4.2.1.9). Catalysed by dihydroxy-acid dehydratase: ilvD.
Step 10: (S)-3-Methyl-2-oxopentanoic acid <=> L-Isoleucine. L-Isoleucine + 2-Oxoglutarate <=> (S)-3-Methyl-2-oxopentanoic acid + L-Glutamate (R02199, EC 2.6.1.42). Catalysed by branched-chain amino acid aminotransferase: ilvE, ilvK.

[Reaction sequence 2]
Step 1: L-Aspartate => 4-Phospho-L-aspartate. ATP + L-Aspartate <=> ADP + 4-Phospho-L-aspartate (R00480, EC 2.7.2.4). Catalysed by aspartate kinase: thrA (AUP74_00280), lysC (AUP74_02074).
Step 2: 4-Phospho-L-aspartate => L-Aspartate 4-semialdehyde. L-Aspartate 4-semialdehyde + Orthophosphate + NADP+ <=> 4-Phospho-L-aspartate + NADPH + H+ (R02291, EC 1.2.1.11). Catalysed by aspartate-semialdehyde dehydrogenase: asd2 (AUP74_03242), asd (AUP74_03244).
Step 3: L-Aspartate 4-semialdehyde => (2S,4S)-4-Hydroxy-2,3,4,5-tetrahydrodipicolinate. L-Aspartate 4-semialdehyde + Pyruvate <=> (2S,4S)-4-Hydroxy-2,3,4,5-tetrahydrodipicolinate + H2O (R10147, EC 4.3.3.7). Catalysed by 4-hydroxy-tetrahydrodipicolinate synthase: dapA (AUP74_00146).
Step 4: (2S,4S)-4-Hydroxy-2,3,4,5-tetrahydrodipicolinate => 2,3,4,5-Tetrahydrodipicolinate. 2,3,4,5-Tetrahydrodipicolinate + NAD+ + H2O <=> (2S,4S)-4-Hydroxy-2,3,4,5-tetrahydrodipicolinate + NADH + H+ (R04198, EC 1.17.1.8). Catalysed by 4-hydroxy-tetrahydrodipicolinate reductase: dapB (AUP74_01609). Alternatively: 2,3,4,5-Tetrahydrodipicolinate + NADP+ + H2O <=> (2S,4S)-4-Hydroxy-2,3,4,5-tetrahydrodipicolinate + NADPH + H+ (R04199, EC 1.17.1.8). Catalysed by 4-hydroxy-tetrahydrodipicolinate reductase: dapB.
Step 5: 2,3,4,5-Tetrahydrodipicolinate => N-Succinyl-2-L-amino-6-oxoheptanedioate. Succinyl-CoA + 2,3,4,5-Tetrahydrodipicolinate + H2O <=> CoA + N-Succinyl-2-L-amino-6-oxoheptanedioate (R04365, EC 2.3.1.117). Catalysed by 2,3,4,5-tetrahydropyridine-2,6-dicarboxylate N-succinyltransferase: dapD (AUP74_03159).
Step 6: N-Succinyl-2-L-amino-6-oxoheptanedioate => N-Succinyl-LL-2,6-diaminoheptanedioate. N-Succinyl-LL-2,6-diaminoheptanedioate + 2-Oxoglutarate <=> N-Succinyl-2-L-amino-6-oxoheptanedioate + L-Glutamate (R04475, EC 2.6.1.17). Catalysed by acetylornithine/N-succinyldiaminopimelate aminotransferase: argD (AUP74_03265); N-succinyldiaminopimelate aminotransferase: dapL (AUP74_03156).
Step 7: N-Succinyl-LL-2,6-diaminoheptanedioate => LL-2,6-Diaminoheptanedioate. N-Succinyl-LL-2,6-diaminoheptanedioate + H2O <=> Succinate + LL-2,6-Diaminoheptanedioate (R02734, EC 3.5.1.18). Catalysed by succinyl-diaminopimelate desuccinylase: dapE (AUP74_03160).
Step 8: LL-2,6-Diaminoheptanedioate <=> meso-2,6-Diaminoheptanedioate (R02735, EC 5.1.1.7). Catalysed by diaminopimelate epimerase: dapF (AUP74_01104).
Step 9: meso-2,6-Diaminoheptanedioate => L-Lysine. meso-2,6-Diaminoheptanedioate <=> L-Lysine + CO2 (R00451, EC 4.1.1.20). Catalysed by diaminopimelate decarboxylase: lysA (AUP74_01105).

[Reaction sequence 3]
Step 1: Phosphoenolpyruvate + D-Erythrose 4-phosphate => 2-Dehydro-3-deoxy-D-arabino-heptonate 7-phosphate. Phosphoenolpyruvate + D-Erythrose 4-phosphate + H2O <=> 2-Dehydro-3-deoxy-D-arabino-heptonate 7-phosphate + Orthophosphate (R01826, EC 2.5.1.54). Catalysed by 3-deoxy-7-phosphoheptulonate synthase: aroF (AUP74_02664), aroH (AUP74_02783).
Step 2: 2-Dehydro-3-deoxy-D-arabino-heptonate 7-phosphate => 3-Dehydroquinate. 2-Dehydro-3-deoxy-D-arabino-heptonate 7-phosphate <=> 3-Dehydroquinate + Orthophosphate (R03083, EC 4.2.3.4). Catalysed by 3-dehydroquinate synthase: aroB (AUP74_01164).
Step 3: 3-Dehydroquinate => 3-Dehydroshikimate. 3-Dehydroquinate <=> 3-Dehydroshikimate + H2O (R03084, EC 4.2.1.10). Catalysed by 3-dehydroquinate dehydratase II: aroQ (AUP74_01318).
Step 4: 3-Dehydroshikimate => Shikimate. Shikimate + NADP+ <=> 3-Dehydroshikimate + NADPH + H+ (R02413, EC 1.1.1.25). Catalysed by shikimate dehydrogenase: aroE (AUP74_00932).
Step 5: Shikimate => Shikimate 3-phosphate. ATP + Shikimate <=> ADP + Shikimate 3-phosphate (R02412, EC 2.7.1.71). Catalysed by shikimate kinase: aroK_1 (AUP74_01163), aroK_2 (AUP74_03003).
Step 6: Shikimate 3-phosphate => 5-O-(1-Carboxyvinyl)-3-phosphoshikimate. Phosphoenolpyruvate + Shikimate 3-phosphate <=> Orthophosphate + 5-O-(1-Carboxyvinyl)-3-phosphoshikimate (R03460, EC 2.5.1.19). Catalysed by cyclohexadieny/prephenate dehydrogenase / 3-phosphoshikimate 1-carboxyvinyltransferase: aroA (AUP74_02983).
Step 7: 5-O-(1-Carboxyvinyl)-3-phosphoshikimate => Chorismate. 5-O-(1-Carboxyvinyl)-3-phosphoshikimate <=> Chorismate + Orthophosphate (R01714, EC 4.2.3.5). Catalysed by chorismate synthase: aroC (AUP74_03250).

[Reaction sequence 4 (genes listed for only part of it)]
Step 1: 5-Phospho-alpha-D-ribose 1-diphosphate => 1-(5-Phospho-D-ribosyl)-ATP. 1-(5-Phospho-D-ribosyl)-ATP + Diphosphate <=> ATP + 5-Phospho-alpha-D-ribose 1-diphosphate (R01071, EC 2.4.2.17). Catalysed by ATP phosphoribosyltransferase: hisG (AUP74_03403); ATP phosphoribosyltransferase regulatory subunit: hisZ (AUP74_01183).
Step 2: 1-(5-Phospho-D-ribosyl)-ATP => Phosphoribosyl-AMP. 1-(5-Phospho-D-ribosyl)-ATP + H2O <=> Phosphoribosyl-AMP + Diphosphate (R04035, EC 3.6.1.31). Catalysed by phosphoribosyl-ATP pyrophosphohydrolase: hisE (AUP74_00758).
Step 3: Phosphoribosyl-AMP => 5-(5-Phospho-D-ribosylaminoformimino)-1-(5-phosphoribosyl)-imidazole-4-carboxamide. Phosphoribosyl-AMP + H2O <=> 5-(5-Phospho-D-ribosylaminoformimino)-1-(5-phosphoribosyl)-imidazole-4-carboxamide (R04037, EC 3.5.4.19). Catalysed by phosphoribosyl-AMP cyclohydrolase: AUP74_00759.
Step 4: 5-(5-Phospho-D-ribosylaminoformimino)-1-(5-phosphoribosyl)-imidazole-4-carboxamide <=> N-(5'-Phospho-D-1'-ribulosylformimino)-5-amino-1-(5''-phospho-D-ribosyl)-4-imidazolecarboxamide (R04640, EC 5.3.1.16). Catalysed by phosphoribosylformimino-5-aminoimidazole carboxamide ribotide isomerase: hisA (AUP74_00654).
Step 5: N-(5'-Phospho-D-1'-ribulosylformimino)-5-amino-1-(5''-phospho-D-ribosyl)-4-imidazolecarboxamide => D-erythro-1-(Imidazol-4-yl)glycerol 3-phosphate. N-(5'-Phospho-D-1'-ribulosylformimino)-5-amino-1-(5''-phospho-D-ribosyl)-4-imidazolecarboxamide + L-Glutamine <=> D-erythro-1-(Imidazol-4-yl)glycerol 3-phosphate + 1-(5'-Phosphoribosyl)-5-amino-4-imidazolecarboxamide + L-Glutamate (R04558, EC 4.3.2.10). Catalysed by imidazole glycerol-phosphate synthase subunit HisF: hisF (AUP74_00653); imidazole glycerol-phosphate synthase subunit HisH: hisH1 (AUP74_00655).
Step 6: D-erythro-1-(Imidazol-4-yl)glycerol 3-phosphate => 3-(Imidazol-4-yl)-2-oxopropyl phosphate. D-erythro-1-(Imidazol-4-yl)glycerol 3-phosphate <=> 3-(Imidazol-4-yl)-2-oxopropyl phosphate + H2O (R03457, EC 4.2.1.19). Catalysed by imidazoleglycerol-phosphate dehydratase: hisB (AUP74_00656).
Step 7: 3-(Imidazol-4-yl)-2-oxopropyl phosphate => L-Histidinol phosphate. L-Histidinol phosphate + 2-Oxoglutarate <=> 3-(Imidazol-4-yl)-2-oxopropyl phosphate + L-Glutamate (R03243, EC 2.6.1.9). Catalysed by histidinol-phosphate aminotransferase: hisC (AUP74_00292).
Step 8: L-Histidinol phosphate => L-Histidinol. Reaction R03013. No gene is listed for this step.
Step 9: L-Histidinol => L-Histidinal. L-Histidinol + NAD+ <=> L-Histidinal + NADH + H+ (R03012, EC 1.1.1.23). Catalysed by histidinol dehydrogenase: hisD (AUP74_03402).
Step 10: L-Histidinal => L-Histidine. L-Histidinal + H2O + NAD+ <=> L-Histidine + NADH + H+ (R01163, EC 1.1.1.23). Catalysed by histidinol dehydrogenase: hisD.

[Reaction sequence 5]
Step 1: Chorismate => Anthranilate. Chorismate + Ammonia <=> Anthranilate + Pyruvate + H2O (R00985, EC 4.1.3.27). Catalysed by anthranilate synthase component I: trpE (AUP74_01302); anthranilate synthase component II: trpG (AUP74_01304). Alternatively: Chorismate + L-Glutamine <=> Anthranilate + Pyruvate + L-Glutamate (R00986, EC 4.1.3.27). Catalysed by anthranilate synthase component I: trpE; anthranilate synthase component II: trpG.
Step 2: Anthranilate => N-(5-Phospho-D-ribosyl)anthranilate. N-(5-Phospho-D-ribosyl)anthranilate + Diphosphate <=> Anthranilate + 5-Phospho-alpha-D-ribose 1-diphosphate (R01073, EC 2.4.2.18). Catalysed by anthranilate phosphoribosyltransferase: trpD (AUP74_01305).
Step 3: N-(5-Phospho-D-ribosyl)anthranilate <=> 1-(2-Carboxyphenylamino)-1-deoxy-D-ribulose 5-phosphate (R03509, EC 5.3.1.24). Catalysed by phosphoribosylanthranilate isomerase: trpF (AUP74_03239).
Step 4: 1-(2-Carboxyphenylamino)-1-deoxy-D-ribulose 5-phosphate => Indoleglycerol phosphate. 1-(2-Carboxyphenylamino)-1-deoxy-D-ribulose 5-phosphate <=> Indoleglycerol phosphate + CO2 + H2O (R03508, EC 4.1.1.48). Catalysed by indole-3-glycerol phosphate synthase: trpC (AUP74_01306).
Step 5: Indoleglycerol phosphate => L-Tryptophan. L-Serine + Indoleglycerol phosphate <=> L-Tryptophan + D-Glyceraldehyde 3-phosphate + H2O (R02722, EC 4.2.1.20). Catalysed by tryptophan synthase alpha chain: trpA (AUP74_03237); tryptophan synthase beta chain: trpB (AUP74_03238).

[Reaction sequence 6]
Step 1: L-Glutamate => N-Acetyl-L-glutamate. Acetyl-CoA + L-Glutamate <=> CoA + N-Acetyl-L-glutamate (R00259, EC 2.3.1.1). Catalysed by glutamate N-acetyltransferase / amino-acid N-acetyltransferase: argJ (AUP74_03362); amino-acid N-acetyltransferase: argA (AUP74_00462).
Step 2: N-Acetyl-L-glutamate => N-Acetyl-L-glutamate 5-phosphate. ATP + N-Acetyl-L-glutamate <=> ADP + N-Acetyl-L-glutamate 5-phosphate (R02649, EC 2.7.2.8). Catalysed by acetylglutamate kinase: argB (AUP74_00813).
Step 3: N-Acetyl-L-glutamate 5-phosphate => N-Acetyl-L-glutamate 5-semialdehyde. N-Acetyl-L-glutamate 5-semialdehyde + Orthophosphate + NADP+ <=> N-Acetyl-L-glutamate 5-phosphate + NADPH + H+ (R03443, EC 1.2.1.38). Catalysed by N-acetyl-gamma-glutamyl-phosphate reductase: argC (AUP74_01337).
Step 4: N-Acetyl-L-glutamate 5-semialdehyde => N-Acetylornithine. N-Acetylornithine + 2-Oxoglutarate <=> N-Acetyl-L-glutamate 5-semialdehyde + L-Glutamate (R02283, EC 2.6.1.11). Catalysed by acetylornithine/N-succinyldiaminopimelate aminotransferase: argD.
Step 5: N-Acetylornithine => L-Ornithine. N-Acetylornithine + H2O <=> Acetate + L-Ornithine (R00669, EC 3.5.1.16). Catalysed by acetylornithine deacetylase: argE (AUP74_00460). Alternatively: N-Acetylornithine + L-Glutamate <=> L-Ornithine + N-Acetyl-L-glutamate (R02282, EC 2.3.1.35). Catalysed by glutamate N-acetyltransferase / amino-acid N-acetyltransferase: argJ.

[Reaction sequence 7]
Step 1: Glycerone phosphate <=> D-Glyceraldehyde 3-phosphate. D-Glyceraldehyde 3-phosphate <=> Glycerone phosphate (R01015, EC 5.3.1.1). Catalysed by triosephosphate isomerase (TIM): tpiA (AUP74_01632).
Step 2: D-Glyceraldehyde 3-phosphate <=> 3-Phospho-D-glyceroyl phosphate. D-Glyceraldehyde 3-phosphate + Orthophosphate + NAD+ <=> 3-Phospho-D-glyceroyl phosphate + NADH + H+ (R01061, EC 1.2.1.12). Catalysed by glyceraldehyde 3-phosphate dehydrogenase (phosphorylating): gap1 (AUP74_00051), gap (AUP74_02402).
Step 3: 3-Phospho-D-glyceroyl phosphate <=> 3-Phospho-D-glycerate. ATP + 3-Phospho-D-glycerate <=> ADP + 3-Phospho-D-glyceroyl phosphate (R01512, EC 2.7.2.3). Catalysed by phosphoglycerate kinase: pgk (AUP74_00582).
Step 4: 3-Phospho-D-glycerate <=> 2-Phospho-D-glycerate. 2-Phospho-D-glycerate <=> 3-Phospho-D-glycerate (R01518, EC 5.4.2.12). Catalysed by 2,3-bisphosphoglycerate-independent phosphoglycerate mutase: gpmI (AUP74_00649).
Step 5: 2-Phospho-D-glycerate <=> Phosphoenolpyruvate. 2-Phospho-D-glycerate <=> Phosphoenolpyruvate + H2O (R00658, EC 4.2.1.11). Catalysed by enolase 1/2/3: eno (AUP74_02034).
Step 6: Phosphoenolpyruvate => Pyruvate. ATP + Pyruvate <=> ADP + Phosphoenolpyruvate (R00200, EC 2.7.1.40). Catalysed by pyruvate kinase: pykA_1 (AUP74_00050), pykA_2 (AUP74_00640).

[Reaction sequence 8]
Step 1: D-Fructose 6-phosphate + D-Glyceraldehyde 3-phosphate <=> D-Erythrose 4-phosphate + D-Xylulose 5-phosphate (R01067, EC 2.2.1.1). Catalysed by transketolase: tktA (AUP74_00602).
Step 2: D-Erythrose 4-phosphate + D-Fructose 6-phosphate <=> Sedoheptulose 7-phosphate + D-Glyceraldehyde 3-phosphate. Sedoheptulose 7-phosphate + D-Glyceraldehyde 3-phosphate <=> D-Erythrose 4-phosphate + D-Fructose 6-phosphate (R08575, EC 2.2.1.2). Catalysed by transaldolase: tal (AUP74_00107).
Step 3: Sedoheptulose 7-phosphate + D-Glyceraldehyde 3-phosphate <=> D-Ribose 5-phosphate + D-Xylulose 5-phosphate (R01641, EC 2.2.1.1). Catalysed by transketolase: tktA.
Step 4: D-Xylulose 5-phosphate <=> D-Ribulose 5-phosphate. D-Ribulose 5-phosphate <=> D-Xylulose 5-phosphate (R01529, EC 5.1.3.1). Catalysed by ribulose-phosphate 3-epimerase: rpe (AUP74_01301).
Step 5: D-Ribulose 5-phosphate <=> D-Ribose 5-phosphate. D-Ribose 5-phosphate <=> D-Ribulose 5-phosphate (R01056, EC 5.3.1.6). Catalysed by ribose 5-phosphate isomerase A: rpiA (AUP74_00499).

[Reaction sequence 9]
Step 1: 3-Phospho-D-glycerate <=> 3-Phosphonooxypyruvate. 3-Phospho-D-glycerate + NAD+ <=> 3-Phosphonooxypyruvate + NADH + H+ (R01513, EC 1.1.1.95). Catalysed by D-3-phosphoglycerate dehydrogenase / 2-oxoglutarate reductase: serA (AUP74_00578).
Step 2: 3-Phosphonooxypyruvate <=> O-Phospho-L-serine. O-Phospho-L-serine + 2-Oxoglutarate <=> 3-Phosphonooxypyruvate + L-Glutamate (R04173, EC 2.6.1.52). Catalysed by phosphoserine aminotransferase: serC (AUP74_02985).
Step 3: O-Phospho-L-serine => L-Serine. O-Phospho-L-serine + H2O <=> L-Serine + Orthophosphate (R00582, EC 3.1.3.3). Catalysed by phosphoserine phosphatase: serB_2 (AUP74_01232).

[Reaction sequence 10]
Step 1: Oxaloacetate + Acetyl-CoA => Citrate. Citrate + CoA <=> Acetyl-CoA + H2O + Oxaloacetate (R00351, EC 2.3.3.1, 2.3.3.5). Catalysed by citrate synthase: gltA (AUP74_03339); 2-methylcitrate synthase: prpC (AUP74_02431).
Step 2: Citrate => Isocitrate. Citrate <=> cis-Aconitate + H2O (R01325, EC 4.2.1.3). Catalysed by aconitate hydratase: hacA (AUP74_00374); aconitate hydratase 2 / 2-methylisocitrate dehydratase: acnB (AUP74_02323). Then: Isocitrate <=> cis-Aconitate + H2O (R01900, EC 4.2.1.3). Catalysed by aconitate hydratase: hacA; aconitate hydratase 2 / 2-methylisocitrate dehydratase: acnB. Alternatively: Citrate <=> Isocitrate (R01324, EC 4.2.1.3). Catalysed by aconitate hydratase: hacA; aconitate hydratase 2 / 2-methylisocitrate dehydratase: acnB.
Step 3: Isocitrate => 2-Oxoglutarate. Isocitrate + NADP+ <=> Oxalosuccinate + NADPH + H+ (R01899, EC 1.1.1.42). Catalysed by isocitrate dehydrogenase: icd (AUP74_02587). Then: Oxalosuccinate <=> 2-Oxoglutarate + CO2 (R00268, EC 1.1.1.42). Catalysed by isocitrate dehydrogenase: icd. Alternatively: Isocitrate + NADP+ <=> 2-Oxoglutarate + CO2 + NADPH + H+ (R00267, EC 1.1.1.42). Catalysed by isocitrate dehydrogenase: icd.

[Reaction sequence 11]
Step 1: L-Glutamate => L-Glutamyl 5-phosphate. ATP + L-Glutamate <=> ADP + L-Glutamyl 5-phosphate (R00239, EC 2.7.2.11). Catalysed by glutamate 5-kinase: proB (AUP74_01423).
Step 2: L-Glutamyl 5-phosphate => L-Glutamate 5-semialdehyde. L-Glutamate 5-semialdehyde + Orthophosphate + NADP+ <=> L-Glutamyl 5-phosphate + NADPH + H+ (R03313, EC 1.2.1.41). Catalysed by glutamate-5-semialdehyde dehydrogenase: proA (AUP74_01701).
Step 3: L-Glutamate 5-semialdehyde => (S)-1-Pyrroline-5-carboxylate. L-Glutamate 5-semialdehyde <=> (S)-1-Pyrroline-5-carboxylate + H2O (R03314). Non-enzymatic.
Step 4: (S)-1-Pyrroline-5-carboxylate => L-Proline. L-Proline + NADP+ <=> (S)-1-Pyrroline-5-carboxylate + NADPH + H+ (R01251, EC 1.5.1.2). Catalysed by pyrroline-5-carboxylate reductase: proC (AUP74_01115).

[Reaction sequence 12]
Step 1: Carbamoyl phosphate + L-Ornithine => L-Citrulline. Carbamoyl phosphate + L-Ornithine <=> Orthophosphate + L-Citrulline (R01398, EC 2.1.3.3). Catalysed by ornithine carbamoyltransferase: argF (AUP74_03266).
Step 2: L-Citrulline + L-Aspartate => N-(L-Arginino)succinate. ATP + L-Citrulline + L-Aspartate <=> AMP + Diphosphate + N-(L-Arginino)succinate (R01954, EC 6.3.4.5). Catalysed by argininosuccinate synthase: argG (AUP74_01910).
Step 3: N-(L-Arginino)succinate => L-Arginine + Fumarate. N-(L-Arginino)succinate <=> Fumarate + L-Arginine (R01086, EC 4.3.2.1). Catalysed by argininosuccinate lyase: argH1 (AUP74_01108).

[Reaction sequence 13]
Step 1: L-Serine => O-Acetyl-L-serine. L-Serine + Acetyl-CoA <=> O-Acetyl-L-serine + CoA (R00586, EC 2.3.1.30). Catalysed by serine O-acetyltransferase: cysE_1 (AUP74_01222), cysE_2 (AUP74_01680).
Step 2: O-Acetyl-L-serine + Hydrogen sulfide => L-Cysteine. O-Acetyl-L-serine + Hydrogen sulfide <=> L-Cysteine + Acetate (R00897, EC 2.5.1.47). Catalysed by cysteine synthase: cysK (AUP74_00706).

[Reaction sequence 14 (genes listed for only part of it)]
Step 1: L-Aspartate => 4-Phospho-L-aspartate. Reaction R00480 (thrA, lysC), as in step 1 of reaction sequence 2.
Step 2: 4-Phospho-L-aspartate => L-Aspartate 4-semialdehyde. Reaction R02291 (asd2, asd), as in step 2 of reaction sequence 2.
Step 3: L-Aspartate 4-semialdehyde => L-Homoserine. L-Homoserine + NAD+ <=> L-Aspartate 4-semialdehyde + NADH + H+ (R01773, EC 1.1.1.3). Catalysed by homoserine dehydrogenase: hom (AUP74_03129). Alternatively: L-Homoserine + NADP+ <=> L-Aspartate 4-semialdehyde + NADPH + H+ (R01775, EC 1.1.1.3). Catalysed by homoserine dehydrogenase: hom.
Step 4: L-Homoserine => O-Succinyl-L-homoserine. Succinyl-CoA + L-Homoserine <=> CoA + O-Succinyl-L-homoserine (R01777, EC 2.3.1.46). Catalysed by homoserine O-acetyltransferase/O-succinyltransferase: metX (AUP74_01118).
Step 5: O-Succinyl-L-homoserine => L-Cystathionine. Reaction R03260. No gene is listed for this step.
Step 6: From the product of step 3: L-Homoserine => O-Phospho-L-homoserine. Reaction R01771. No gene is listed for this step.
Step 7: O-Phospho-L-homoserine => L-Cystathionine. Reaction R13363. No gene is listed for this step.
Step 8: L-Cystathionine => L-Homocysteine. Reaction R01286. No gene is listed for this step.
Step 9: L-Homocysteine => L-Methionine. 5-Methyltetrahydrofolate + L-Homocysteine <=> Tetrahydrofolate + L-Methionine (R00946, EC 2.1.1.13). Catalysed by 5-methyltetrahydrofolate--homocysteine methyltransferase: metH (AUP74_02672). Alternatively: 5-Methyltetrahydropteroyltri-L-glutamate + L-Homocysteine <=> Tetrahydropteroyltri-L-glutamate + L-Methionine (R04405, EC 2.1.1.14). Catalysed by 5-methyltetrahydropteroyltriglutamate--homocysteine methyltransferase: metE (AUP74_02887).

[Reaction sequence 15 (genes listed for only part of it)]
Step 1: Pyruvate => (R)-2-Methylmalate. Reaction R07399. No gene is listed for this step.
Step 2: (R)-2-Methylmalate => 2-Methylmaleate. (R)-2-Methylmalate <=> 2-Methylmaleate + H2O (R03896, EC 4.2.1.35). Catalysed by 3-isopropylmalate/(R)-2-methylmalate dehydratase large subunit: leuC_1 (AUP74_02950), leuC_2 (AUP74_03247); 3-isopropylmalate/(R)-2-methylmalate dehydratase small subunit: leuD1_1 (AUP74_02949), leuD1_2 (AUP74_03246).
Step 3: 2-Methylmaleate => D-erythro-3-Methylmalate. 2-Methylmaleate + H2O <=> D-erythro-3-Methylmalate (R03898, EC 4.2.1.35). Catalysed by 3-isopropylmalate/(R)-2-methylmalate dehydratase large subunit: leuC_1, leuC_2; 3-isopropylmalate/(R)-2-methylmalate dehydratase small subunit: leuD1_1, leuD1_2.
Step 4: D-erythro-3-Methylmalate => 2-Oxobutanoate. 2-Oxobutanoate + CO2 + NADH + H+ <=> D-erythro-3-Methylmalate + NAD+ (R00994, EC 1.1.1.85). Catalysed by 3-isopropylmalate dehydrogenase: leuB (AUP74_03245).

[Reaction sequence 16 (genes listed for only part of it)]
Step 1: Chorismate <=> Prephenate (R01715, EC 5.4.99.5). Catalysed by chorismate mutase / prephenate dehydratase: pheA (AUP74_02984).
Step 2: Prephenate => L-Arogenate. Reaction R01731. No gene is listed for this step.
Step 3: L-Arogenate => L-Tyrosine. L-Arogenate + NAD+ <=> L-Tyrosine + CO2 + NADH + H+ (R00732, EC 1.3.1.43). Catalysed by cyclohexadieny/prephenate dehydrogenase / 3-phosphoshikimate 1-carboxyvinyltransferase: aroA.

[Reaction sequence 17 (genes listed for only part of it)]
Step 1: D-Ribulose 5-phosphate + Formaldehyde <=> D-arabino-Hex-3-ulose 6-phosphate. Reaction R05338. No gene is listed for this step.
Step 2: D-arabino-Hex-3-ulose 6-phosphate <=> D-Fructose 6-phosphate. Reaction R05339. No gene is listed for this step.
Step 3: D-Fructose 6-phosphate <=> D-Fructose 1,6-bisphosphate. ATP + D-Fructose 6-phosphate <=> ADP + D-Fructose 1,6-bisphosphate (R00756, EC 2.7.1.11). Catalysed by ATP-dependent phosphofructokinase / diphosphate-dependent phosphofructokinase: pfkA1 (AUP74_01688).
Step 4: D-Fructose 1,6-bisphosphate <=> D-Glyceraldehyde 3-phosphate. D-Fructose 1,6-bisphosphate <=> Glycerone phosphate + D-Glyceraldehyde 3-phosphate (R01068, EC 4.1.2.13). Catalysed by fructose-bisphosphate aldolase, class I: fda_2 (AUP74_02069); fructose-bisphosphate aldolase, class II: fda_1 (AUP74_00581).

[Further reactions]
N-Acetyl-L-citrulline => L-Citrulline. N-Acetyl-L-citrulline + H2O <=> Acetate + L-Citrulline (R09107, EC 3.5.1.16). Catalysed by acetylornithine deacetylase: argE.
L-Threonine => 2-Oxobutanoate. L-Threonine <=> 2-Oxobutanoate + Ammonia (R00996, EC 4.3.1.19). Catalysed by threonine dehydratase: ilvA (AUP74_00498), tdcB (AUP74_01928).
L-Methionine => S-Adenosyl-L-methionine. Orthophosphate + Diphosphate + S-Adenosyl-L-methionine <=> ATP + L-Methionine + H2O (R00177, EC 2.5.1.6). Catalysed by S-adenosylmethionine synthetase: metK_1 (AUP74_00604), rmlD_4 (AUP74_01818), metK_2 (AUP74_02892).
O-Phospho-L-homoserine => L-Threonine. O-Phospho-L-homoserine + H2O <=> L-Threonine + Orthophosphate (R01466, EC 4.2.3.1). Catalysed by threonine synthase: thrC (AUP74_03128).
Prephenate => Phenylpyruvate. Prephenate <=> Phenylpyruvate + H2O + CO2 (R01373, EC 4.2.1.51). Catalysed by chorismate mutase / prephenate dehydratase: pheA.
Phenylpyruvate => L-Phenylalanine. L-Phenylalanine + 2-Oxoglutarate <=> Phenylpyruvate + L-Glutamate (R00694, EC 2.6.1.1, 2.6.1.9). Catalysed by aspartate aminotransferase: aspC_2 (AUP74_02784); histidinol-phosphate aminotransferase: hisC.
Prephenate => 3-(4-Hydroxyphenyl)pyruvate. Prephenate + NAD+ <=> 3-(4-Hydroxyphenyl)pyruvate + CO2 + NADH + H+ (R01728, EC 1.3.1.12). Catalysed by cyclohexadieny/prephenate dehydrogenase / 3-phosphoshikimate 1-carboxyvinyltransferase: aroA.
3-(4-Hydroxyphenyl)pyruvate => L-Tyrosine. L-Tyrosine + 2-Oxoglutarate <=> 3-(4-Hydroxyphenyl)pyruvate + L-Glutamate (R00734, EC 2.6.1.1, 2.6.1.9). Catalysed by aspartate aminotransferase: aspC_2; histidinol-phosphate aminotransferase: hisC.
L-Arogenate => L-Phenylalanine. L-Arogenate <=> L-Phenylalanine + H2O + CO2 (R00691, EC 4.2.1.51). Catalysed by chorismate mutase / prephenate dehydratase: pheA.
D-Ribose 5-phosphate => 5-Phospho-alpha-D-ribose 1-diphosphate. ATP + D-Ribose 5-phosphate <=> AMP + 5-Phospho-alpha-D-ribose 1-diphosphate (R01049, EC 2.7.6.1). Catalysed by ribose-phosphate pyrophosphokinase: prs_1 (AUP74_00038), prs_2 (AUP74_00974), prs2 (AUP74_01986).
L-Aspartate 4-semialdehyde => L-2,4-Diaminobutanoate. L-Glutamate + L-Aspartate 4-semialdehyde <=> 2-Oxoglutarate + L-2,4-Diaminobutanoate (R06977, EC 2.6.1.76). Catalysed by diaminobutyrate-2-oxoglutarate transaminase: ectB (AUP74_00282).
3-Methyl-2-oxobutanoic acid => alpha-Isopropylmalate. alpha-Isopropylmalate + CoA <=> Acetyl-CoA + 3-Methyl-2-oxobutanoic acid + H2O (R01213, EC 2.3.3.13). Catalysed by 2-isopropylmalate synthase: leuA (AUP74_01480).
alpha-Isopropylmalate => (2R,3S)-3-Isopropylmalate. (2R,3S)-3-Isopropylmalate <=> alpha-Isopropylmalate (R10170, EC 4.2.1.33). Catalysed by 3-isopropylmalate/(R)-2-methylmalate dehydratase large subunit: leuC_1, leuC_2; 3-isopropylmalate/(R)-2-methylmalate dehydratase small subunit: leuD1_1, leuD1_2.
(2R,3S)-3-Isopropylmalate => 4-Methyl-2-oxopentanoate. (2R,3S)-3-Isopropylmalate + NAD+ <=> 4-Methyl-2-oxopentanoate + CO2 + NADH + H+ (R10052, EC 1.1.1.85). Catalysed by 3-isopropylmalate dehydrogenase: leuB.
L-Aspartate <=> Oxaloacetate. L-Aspartate + 2-Oxoglutarate <=> Oxaloacetate + L-Glutamate (R00355, EC 2.6.1.1). Catalysed by aspartate aminotransferase: aspC_2.
L-Glutamate => L-Glutamine. ATP + L-Glutamate + Ammonia <=> ADP + Orthophosphate + L-Glutamine (R00253, EC 6.3.1.2). Catalysed by glutamine synthetase: glnA (AUP74_00726), puuA_1 (AUP74_01683), puuA_2 (AUP74_02615), puuA_3 (AUP74_03010), puuA_4 (AUP74_03289).
L-Glutamine => L-Glutamate. 2 L-Glutamate + NADP+ <=> L-Glutamine + 2-Oxoglutarate + NADPH + H+ (R00114, EC 1.4.1.13). Catalysed by glutamate synthase (NADPH) large chain: gltB_1 (AUP74_01165); glutamate synthase (NADPH) small chain: gltD (AUP74_01166).
Glycine <=> L-Serine. 5,10-Methylenetetrahydrofolate + Glycine + H2O <=> Tetrahydrofolate + L-Serine (R00945, EC 2.1.2.1). Catalysed by glycine hydroxymethyltransferase: glyA2 (AUP74_00317).
L-Serine => Pyruvate. L-Serine <=> Pyruvate + Ammonia (R00220, EC 4.3.1.17, 4.3.1.19). Catalysed by L-serine dehydratase: sdaA (AUP74_02708); threonine dehydratase: ilvA, tdcB.
2-Oxoglutarate <=> L-Glutamate. L-Alanine + 2-Oxoglutarate <=> Pyruvate + L-Glutamate (R00258, EC 2.6.1.2). Catalysed by alanine-synthesizing transaminase: alaA (AUP74_02131).
(S)-1-Pyrroline-5-carboxylate => L-Proline. L-Proline + NAD+ <=> (S)-1-Pyrroline-5-carboxylate + NADH + H+ (R01248, EC 1.5.1.2). Catalysed by pyrroline-5-carboxylate reductase: proC.
O-Phospho-L-serine => L-Cysteine. O-Phospho-L-serine + Hydrogen sulfide <=> L-Cysteine + Orthophosphate (R07274, EC 2.5.1.47). Catalysed by cysteine synthase: cysK.
L-Phenylalanine => L-Tyrosine. Tetrahydrobiopterin + L-Phenylalanine + Oxygen <=> Dihydrobiopterin + L-Tyrosine + H2O (R01795, EC 1.14.16.1). Catalysed by phenylalanine-4-hydroxylase: phhA (AUP74_02685).
O-Acetyl-L-serine => S-Sulfo-L-cysteine. O-Acetyl-L-serine + Thiosulfate <=> S-Sulfo-L-cysteine + Acetate (R03132, EC 2.5.1.144). Catalysed by S-sulfo-L-cysteine synthase (O-acetyl-L-serine-dependent): cysM (AUP74_03090).
L-Histidinol => L-Histidine. L-Histidinol + 2 NAD+ + H2O <=> L-Histidine + 2 NADH + 2 H+ (R01158, EC 1.1.1.23). Catalysed by histidinol dehydrogenase: hisD.
L-Leucine <=> 4-Methyl-2-oxopentanoate. L-Leucine + 2-Oxoglutarate <=> 4-Methyl-2-oxopentanoate + L-Glutamate (R01090, EC 2.6.1.42). Catalysed by branched-chain amino acid aminotransferase: ilvE, ilvK.

Name of this pathway: Biosynthesis of amino acids - Microbulbifer aggregans
KEGG pathway micc01230
Class: Pathway map

[Modules complete in this genome]
Valine/isoleucine biosynthesis, pyruvate => valine / 2-oxobutanoate => isoleucine (M00019)
Serine biosynthesis, glycerate-3P => serine (M00020)
Cysteine biosynthesis, serine => cysteine (M00021)
Shikimate pathway, phosphoenolpyruvate + erythrose-4P => chorismate (M00022)
Tryptophan biosynthesis, chorismate => tryptophan (M00023)
Histidine biosynthesis, PRPP => histidine (M00026)
Ornithine biosynthesis, glutamate => ornithine (M00028)
Ectoine biosynthesis, aspartate => ectoine (M00033)
Citrate cycle, first carbon oxidation, oxaloacetate => 2-oxoglutarate (M00010)
Glycolysis, core module involving three-carbon compounds (M00002)
PRPP biosynthesis, ribose-5P => PRPP (M00005)
Pentose phosphate pathway, non-oxidative phase, fructose-6P => ribose-5P (M00007)
Proline biosynthesis, glutamate => proline (M00015)
Lysine biosynthesis, succinyl-DAP pathway, aspartate => lysine (M00016)
Isoleucine biosynthesis, threonine => 2-oxobutanoate => isoleucine (M00570)
Leucine biosynthesis, 2-oxoisovalerate => 2-oxoisocaproate (M00432)
Arginine biosynthesis, ornithine => arginine (M00844)
